Butanoate metabolism in Bacteroidales bacterium UBA2930
Subsystem of 1950469.0 (lanl/friendlyNets), a genome-scale metabolic model of Bacteroidales bacterium UBA2930. It holds 4 reactions and 7 genes.
The model file names no subsystems; reactions are grouped by the subsystem or pathway that their identifiers have in BiGG, VMH, KEGG or MetaCyc, so a group may be only a fragment of its pathway.

reaction | equation | compartment | EC | gene rule | PMID
rxn00875_c0: Butanoyl-CoA:acetate CoA-transferase | Butyryl-CoA + Acetate ⇌ Butyrate + Acetyl-CoA | cytosol | 2.8.3.8 | MDA3821767.1 or MDA3821766.1 | -
rxn02527_c0: rxn02527 | Butanal + NADH + H+ ⇌ n-Butanol + NAD | cytosol | 1.1.1.- | MDA3823007.1 | -
rxn00988_c0: Acetoacetate:CoA ligase (AMP-forming) | ATP + CoA + Acetoacetate → PPi + AMP + H+ + Acetoacetyl-CoA | cytosol | 6.2.1.16 | MDA3822228.1 or MDA3822925.1 or MDA3821412.1 | -
rxn00871_c0: butanoyl-CoA:phosphate butanoyltransferase | Phosphate + Butyryl-CoA ⇌ Butanoylphosphate + CoA | cytosol | 2.3.1.19 | MDA3821057.1 | -

Genes: MDA3821767.1, MDA3821766.1, MDA3823007.1, MDA3822228.1, MDA3822925.1, MDA3821412.1, MDA3821057.1